Transport, Outer Membrane Porin in Methylomonas koyamae
Subsystem of mko_bigg_model (xinlia/BuildGEM), a genome-scale metabolic model of Methylomonas koyamae. It holds 25 reactions.
The model file names no subsystems; reactions are grouped by the subsystem or pathway that their identifiers have in BiGG, VMH, KEGG or MetaCyc, so a group may be only a fragment of its pathway.

reaction | equation | compartment | EC | gene rule | PMID
MG2tex: Magnesium (Mg+2) transport via diffusion (extracellular to periplasm) | Magnesium [extracellular space] → Magnesium [periplasm] | several | - | - | -
FE2tex: Iron (II) transport via diffusion (extracellular to periplasm) | Fe2+ [extracellular space] → Fe2+ [periplasm] | several | - | - | -
NI2tex: Nickel transport via diffusion (extracellular to periplasm) | Nickel [extracellular space] → Nickel [periplasm] | several | - | - | -
TSULtex: Thiosulfate transport via diffusion (extracellular to periplasm) | Thiosulfate [extracellular space] → Thiosulfate [periplasm] | several | - | - | -
GLYCtex: Glycerol transport via diffusion (extracellular to periplasm) | Glycerol [extracellular space] → Glycerol [periplasm] | several | - | - | -
PItex: Phosphate transport via diffusion (extracellular to periplasm) | Phosphate [extracellular space] → Phosphate [periplasm] | several | - | - | -
H2Otex: H2O transport via diffusion (extracellular to periplasm) | H2O [extracellular space] → H2O [periplasm] | several | - | - | -
Ktex: Potassium transport via diffusion (extracellular to periplasm) | Potassium [extracellular space] → Potassium [periplasm] | several | - | - | -
CLtex: Chloride (Cl-1) transport via diffusion (extracellular to periplasm) | Chloride [extracellular space] → Chloride [periplasm] | several | - | - | -
CU2tex: Copper (Cu+2) transport via diffusion (extracellular to periplasm) | Copper [extracellular space] → Copper [periplasm] | several | - | - | -
Htex: Proton transport via diffusion (extracellular to periplasm) | H+ [extracellular space] → H+ [periplasm] | several | - | - | -
SO4tex: Sulfate transport via diffusion (extracellular to periplasm) | Sulfate [extracellular space] → Sulfate [periplasm] | several | - | - | -
UREAtex: Urea transport via diffusion (extracellular to periplasm) | Urea CH4N2O [extracellular space] → Urea CH4N2O [periplasm] | several | - | - | -
NO2tex: Nitrite transport via diffusion (extracellular to periplasm) | Nitrite [extracellular space] → Nitrite [periplasm] | several | - | - | -
NH4tex: Ammonia transport via diffusion (extracellular to periplasm) | Ammonium [extracellular space] → Ammonium [periplasm] | several | - | - | -
ASO3tex: Arsenite transport via diffusion (extracellular to periplasm) | Arsenite [extracellular space] → Arsenite [periplasm] | several | - | - | -
COBALT2tex: Cobalt (Co+2) transport via diffusion (extracellular to periplasm) | Co2+ [extracellular space] → Co2+ [periplasm] | several | - | - | -
OROTtex: Orotate transport via diffusion (extracellular to periplasm) | Orotate C5H3N2O4 [extracellular space] → Orotate C5H3N2O4 [periplasm] | several | - | - | -
PYRtex: Pyruvate transport via diffusion (extracellular to periplasm) | Pyruvate [extracellular space] → Pyruvate [periplasm] | several | - | - | -
N2Otex: Nitrious oxide transport via diffusion (extracellular to periplasm) | Nitrous oxide [extracellular space] → Nitrous oxide [periplasm] | several | - | - | -
CD2tex: Cadmium (Cd+2) transport via diffusion (extracellular to periplasm) | Cadmium [extracellular space] → Cadmium [periplasm] | several | - | - | -
MEOHtex: Methanol transport via diffusion (extracellular to periplasm) | Methanol [extracellular space] → Methanol [periplasm] | several | - | - | -
CA2tex: Calcium (Ca+2) transport via diffusion (extracellular to periplasm) | Calcium [extracellular space] → Calcium [periplasm] | several | 3.6.3.8 | - | -
O2tex: Oxygen transport via diffusion (extracellular to periplasm) | O2 [extracellular space] → O2 [periplasm] | several | - | - | -
NO3tex: Nitrate transport via diffusion (extracellular to periplasm) | Nitrate [extracellular space] → Nitrate [periplasm] | several | - | - | -